A KEGG organism pathway
Organism: Corynebacterium atypicum (Prokaryotes > Bacteria > Actinomycetota > Corynebacterium) (part 2 of 2)
Projected from a reference pathway through KEGG orthologs, so not all of it need apply to this organism.

[Further reactions]
* Malonyl-CoA <=> Dodecanoyl-[acyl-carrier protein]. Malonyl-CoA + Acetyl-CoA <=> Dodecanoyl-[acyl-carrier protein] (R11671). Catalysed by 3-oxoacyl-[acyl-carrier protein] reductase: fabG (CATYP_00380).
* Pyruvate <=> Acetyl-CoA. Pyruvate + CoA + NAD+ <=> Acetyl-CoA + CO2 + NADH + H+ (R00209, EC 1.2.1.104). Catalysed by pyruvate dehydrogenase E1 component: CATYP_07670; dihydrolipoyl dehydrogenase: CATYP_01495; pyruvate dehydrogenase E2 component (dihydrolipoyllysine-residue acetyltransferase): CATYP_07520.
* Oxaloacetate <=> Phosphoenolpyruvate. GTP + Oxaloacetate <=> GDP + Phosphoenolpyruvate + CO2 (R00431, EC 4.1.1.32). Catalysed by phosphoenolpyruvate carboxykinase (GTP): CATYP_09865.
* Oxaloacetate <=> Phosphoenolpyruvate. ITP + Oxaloacetate <=> IDP + Phosphoenolpyruvate + CO2 (R00726, EC 4.1.1.32). Catalysed by phosphoenolpyruvate carboxykinase (GTP): CATYP_09865.
* L-Tyrosine <=> 3-(4-Hydroxyphenyl)pyruvate. L-Tyrosine + 2-Oxoglutarate <=> 3-(4-Hydroxyphenyl)pyruvate + L-Glutamate (R00734, EC 2.6.1.9). Catalysed by histidinol-phosphate aminotransferase: CATYP_00485.
* Isopentenyl diphosphate + Geranyl diphosphate <=> 2-cis,6-trans-Farnesyl diphosphate. Geranyl diphosphate + Isopentenyl diphosphate <=> 2-cis,6-trans-Farnesyl diphosphate + Diphosphate (R08528, EC 2.5.1.68). Catalysed by short-chain Z-isoprenyl diphosphate synthase: CATYP_03660.
* Dimethylallyl diphosphate <=> tRNA containing 6-isopentenyladenosine. Dimethylallyl diphosphate + tRNA adenine <=> Diphosphate + tRNA containing 6-isopentenyladenosine (R01122, EC 2.5.1.75). Catalysed by tRNA dimethylallyltransferase: CATYP_04345.
* 2,3-Dihydroxybenzoate <=> Enterochelin. 6 ATP + 3 2,3-Dihydroxybenzoate + 3 L-Serine <=> Enterochelin + 6 AMP + 6 Diphosphate (R07644, EC 6.3.2.14). Catalysed by enterobactin synthetase component D / holo-[acyl-carrier protein] synthase: CATYP_04195.
* (S)-2-Acetolactate <=> (R)-Acetoin. (S)-2-Acetolactate <=> (R)-Acetoin + CO2 (R02948, EC 4.1.1.5). Catalysed by acetolactate decarboxylase: CATYP_06805.
* L-Valine <=> 3-Methyl-2-oxobutanoic acid. L-Valine + Pyruvate <=> 3-Methyl-2-oxobutanoic acid + L-Alanine (R01215, EC 2.6.1.66). Catalysed by alanine-synthesizing transaminase: CATYP_09530.
* 2-Oxoglutarate <=> Succinyl-CoA. 2-Oxoglutarate + CoA + NAD+ <=> Succinyl-CoA + CO2 + NADH + H+ (R08549, EC 1.2.1.105). Catalysed by dihydrolipoyl dehydrogenase: CATYP_01495.
* L-Glutamate <=> L-Glutamyl 5-phosphate. ATP + L-Glutamate <=> ADP + L-Glutamyl 5-phosphate (R00239, EC 2.7.2.11). Catalysed by glutamate 5-kinase: CATYP_08080.
* L-Glutamate <=> N-Acetyl-L-glutamate. Acetyl-CoA + L-Glutamate <=> CoA + N-Acetyl-L-glutamate (R00259, EC 2.3.1.1). Catalysed by N-acetylglutamate synthase: CATYP_09225.
* N-Acetyl-L-glutamate <=> N-Acetyl-L-glutamate 5-phosphate. ATP + N-Acetyl-L-glutamate <=> ADP + N-Acetyl-L-glutamate 5-phosphate (R02649, EC 2.7.2.8). Catalysed by acetylglutamate kinase: CATYP_05740.
* Uroporphyrinogen I <=> Coproporphyrinogen I. Uroporphyrinogen I <=> Coproporphyrinogen I + 4 CO2 (R04972, EC 4.1.1.37). Catalysed by uroporphyrinogen decarboxylase: CATYP_01670.
* Coproporphyrinogen III <=> Coproporphyrin III. Coproporphyrinogen III + 3 Oxygen <=> Coproporphyrin III + 3 Hydrogen peroxide (R04178, EC 1.3.3.15). Catalysed by protoporphyrinogen/coproporphyrinogen III oxidase: CATYP_01675.
* Protoporphyrin <=> Magnesium protoporphyrin. ATP + Protoporphyrin + Magnesium cation + H2O <=> ADP + Orthophosphate + Magnesium protoporphyrin + 2 H+ (R03877, EC 6.6.1.1). Catalysed by magnesium chelatase subunit D: CATYP_00710.
* Heme <=> Heme O. Heme + H2O + trans,trans-Farnesyl diphosphate <=> Heme O + Diphosphate (R07411, EC 2.5.1.141). Catalysed by heme o synthase: CATYP_05020.
* 3-Phospho-D-glycerate <=> 3-Phospho-D-glyceroyl phosphate. ATP + 3-Phospho-D-glycerate <=> ADP + 3-Phospho-D-glyceroyl phosphate (R01512, EC 2.7.2.3). Catalysed by phosphoglycerate kinase: pgk (CATYP_04975).
* 3-Phospho-D-glycerate <=> 3-Phosphonooxypyruvate. 3-Phospho-D-glycerate + NAD+ <=> 3-Phosphonooxypyruvate + NADH + H+ (R01513, EC 1.1.1.95). Catalysed by D-3-phosphoglycerate dehydrogenase / 2-oxoglutarate reductase: CATYP_06105.
* L-Serine <=> Pyruvate. L-Serine <=> Pyruvate + Ammonia (R00220, EC 4.3.1.17, 4.3.1.19). Catalysed by L-serine dehydratase: CATYP_00085; threonine dehydratase: CATYP_07190.
* L-Serine <=> O-Phospho-L-serine. O-Phospho-L-serine + H2O <=> L-Serine + Orthophosphate (R00582, EC 3.1.3.3). Catalysed by phosphoserine phosphatase: CATYP_08510.
* O-Phospho-L-serine <=> 3-Phosphonooxypyruvate. O-Phospho-L-serine + 2-Oxoglutarate <=> 3-Phosphonooxypyruvate + L-Glutamate (R04173, EC 2.6.1.52). Catalysed by phosphoserine aminotransferase: CATYP_03170.
* 2-(2'-Methylthio)ethylmalic acid <=> 3-(2'-Methylthio)ethylmalic acid (R08620, EC 4.2.1.170). Catalysed by 3-isopropylmalate/(R)-2-methylmalate dehydratase large subunit: CATYP_05990.
* 2-Oxo-5-methylthiopentanoic acid <=> Homomethionine. 2-Oxo-5-methylthiopentanoic acid + L-Amino acid <=> Homomethionine + 2-Oxo acid (R08622, EC 2.6.1.-). Catalysed by branched-chain amino acid aminotransferase: CATYP_07505.
* L-Homocysteine <=> L-Methionine. 5-Methyltetrahydropteroyltri-L-glutamate + L-Homocysteine <=> Tetrahydropteroyltri-L-glutamate + L-Methionine (R04405, EC 2.1.1.14). Catalysed by 5-methyltetrahydropteroyltriglutamate--homocysteine methyltransferase: CATYP_00920, CATYP_07200.
* D-Glycerate <=> 2-Phospho-D-glycerate. D-Glycerate + ATP <=> 2-Phospho-D-glycerate + ADP (R08572, EC 2.7.1.165). Catalysed by glycerate 2-kinase: CATYP_03825.
* 2-Phospho-D-glycerate <=> Phosphoenolpyruvate. 2-Phospho-D-glycerate <=> Phosphoenolpyruvate + H2O (R00658, EC 4.2.1.11). Catalysed by enolase 1/2/3: eno (CATYP_03600).
* 2-Phospho-D-glycerate <=> 3-Phospho-D-glycerate (R01518, EC 5.4.2.11). Catalysed by 2,3-bisphosphoglycerate-dependent phosphoglycerate mutase: gpmA (CATYP_01575).
* Ammonia <=> L-Glutamine. L-Glutamine + H2O <=> L-Glutamate + Ammonia (R00256, EC 3.5.1.2, 6.3.5.5). Catalysed by carbamoyl-phosphate synthase large subunit: carB; carbamoyl-phosphate synthase small subunit: CATYP_04865; phosphoribosylformylglycinamidine synthase subunit PurQ / glutaminase: CATYP_08840.
* L-Proline <=> (S)-1-Pyrroline-5-carboxylate. L-Proline + NAD+ <=> (S)-1-Pyrroline-5-carboxylate + NADH + H+ (R01248, EC 1.5.1.2). Catalysed by pyrroline-5-carboxylate reductase: CATYP_01605.
* L-Proline <=> (S)-1-Pyrroline-5-carboxylate. L-Proline + NADP+ <=> (S)-1-Pyrroline-5-carboxylate + NADPH + H+ (R01251, EC 1.5.1.2). Catalysed by pyrroline-5-carboxylate reductase: CATYP_01605.
* L-Proline <=> (S)-1-Pyrroline-5-carboxylate. L-Proline + Quinone <=> (S)-1-Pyrroline-5-carboxylate + Hydroquinone (R01253, EC 1.5.5.2). Catalysed by RHH-type transcriptional regulator, proline utilization regulon repressor / proline dehydrogenase / delta 1-pyrroline-5-carboxylate dehydrogenase: CATYP_09435.
* Links sn-Glycerol 3-phosphate and Glycerol. sn-Glycerol 3-phosphate + H2O <=> Glycerol + Orthophosphate (R00841, EC 3.1.3.21). Catalysed by glycerol-1-phosphatase: CATYP_05655.
* Phosphatidate <=> CDP-diacylglycerol. CTP + Phosphatidate <=> Diphosphate + CDP-diacylglycerol (R01799, EC 2.7.7.41). Catalysed by phosphatidate cytidylyltransferase: CATYP_04085.
* Links Triacylglycerol and 1,2-Diacyl-sn-glycerol. Triacylglycerol + CoA <=> 1,2-Diacyl-sn-glycerol + Acyl-CoA (R02251, EC 2.3.1.20). Catalysed by diacylglycerol O-acyltransferase / trehalose O-mycolyltransferase / mycolyltransferase Ag85: CATYP_09945.
* ADP <=> ATP. ATP + NDP <=> ADP + Nucleoside triphosphate (R00331, EC 2.7.4.6). Catalysed by nucleoside-diphosphate kinase: CATYP_08110.
* L-Glutamate 5-semialdehyde <=> L-Glutamyl 5-phosphate. L-Glutamate 5-semialdehyde + Orthophosphate + NADP+ <=> L-Glutamyl 5-phosphate + NADPH + H+ (R03313, EC 1.2.1.41). Catalysed by glutamate-5-semialdehyde dehydrogenase: CATYP_08065.
* N-Acetyl-L-glutamate 5-semialdehyde <=> N-Acetyl-L-glutamate 5-phosphate. N-Acetyl-L-glutamate 5-semialdehyde + Orthophosphate + NADP+ <=> N-Acetyl-L-glutamate 5-phosphate + NADPH + H+ (R03443, EC 1.2.1.38). Catalysed by N-acetyl-gamma-glutamyl-phosphate reductase: CATYP_05750.
* sn-Glycerol 3-phosphate <=> Glycerone phosphate. sn-Glycerol 3-phosphate + NAD+ <=> Glycerone phosphate + NADH + H+ (R00842, EC 1.1.1.94). Catalysed by glycerol-3-phosphate dehydrogenase (NAD(P)+): CATYP_05945.
* sn-Glycerol 3-phosphate <=> Glycerone phosphate. sn-Glycerol 3-phosphate + NADP+ <=> Glycerone phosphate + NADPH + H+ (R00844, EC 1.1.1.94). Catalysed by glycerol-3-phosphate dehydrogenase (NAD(P)+): CATYP_05945.
* D-Ribulose 5-phosphate <=> D-Xylulose 5-phosphate (R01529, EC 5.1.3.1). Catalysed by ribulose-phosphate 3-epimerase: CATYP_04920.
* 2-Polyprenyl-6-methoxy-1,4-benzoquinone <=> 2-Polyprenyl-3-methyl-6-methoxy-1,4-benzoquinone. 2-Polyprenyl-6-methoxy-1,4-benzoquinone + S-Adenosyl-L-methionine <=> 2-Polyprenyl-3-methyl-6-methoxy-1,4-benzoquinone + S-Adenosyl-L-homocysteine (R08774). Catalysed by demethylmenaquinone methyltransferase / 2-methoxy-6-polyprenyl-1,4-benzoquinol methylase: CATYP_01795.
* D-Fructose 6-phosphate <=> D-Fructose 1,6-bisphosphate. ATP + D-Fructose 6-phosphate <=> ADP + D-Fructose 1,6-bisphosphate (R00756, EC 2.7.1.11). Catalysed by ATP-dependent phosphofructokinase / diphosphate-dependent phosphofructokinase: CATYP_06210.
* D-Fructose 1,6-bisphosphate <=> Glycerone phosphate + D-Glyceraldehyde 3-phosphate (R01068, EC 4.1.2.13). Catalysed by fructose-bisphosphate aldolase, class II: CATYP_09340.
* D-Glyceraldehyde 3-phosphate <=> Glycerone phosphate (R01015, EC 5.3.1.1). Catalysed by triosephosphate isomerase (TIM): CATYP_04980.
* D-Glyceraldehyde 3-phosphate <=> 3-Phospho-D-glyceroyl phosphate. D-Glyceraldehyde 3-phosphate + Orthophosphate + NAD+ <=> 3-Phospho-D-glyceroyl phosphate + NADH + H+ (R01061, EC 1.2.1.12). Catalysed by glyceraldehyde 3-phosphate dehydrogenase (phosphorylating): CATYP_04970.
* D-Glyceraldehyde 3-phosphate + D-Fructose 6-phosphate <=> D-Erythrose 4-phosphate + D-Xylulose 5-phosphate. D-Fructose 6-phosphate + D-Glyceraldehyde 3-phosphate <=> D-Erythrose 4-phosphate + D-Xylulose 5-phosphate (R01067, EC 2.2.1.1). Catalysed by transketolase: CATYP_05015.
* D-Glyceraldehyde 3-phosphate + Sedoheptulose 7-phosphate <=> D-Xylulose 5-phosphate + D-Ribose 5-phosphate. Sedoheptulose 7-phosphate + D-Glyceraldehyde 3-phosphate <=> D-Ribose 5-phosphate + D-Xylulose 5-phosphate (R01641, EC 2.2.1.1). Catalysed by transketolase: CATYP_05015.
* D-Ribose 5-phosphate <=> 5-Phospho-alpha-D-ribose 1-diphosphate. ATP + D-Ribose 5-phosphate <=> AMP + 5-Phospho-alpha-D-ribose 1-diphosphate (R01049, EC 2.7.6.1). Catalysed by ribose-phosphate pyrophosphokinase: CATYP_03545.
* D-Ribose 5-phosphate <=> D-Ribulose 5-phosphate (R01056, EC 5.3.1.6). Catalysed by ribose 5-phosphate isomerase B: CATYP_08230.
* D-Glyceraldehyde 3-phosphate + Sedoheptulose 7-phosphate <=> D-Erythrose 4-phosphate + D-Fructose 6-phosphate. Sedoheptulose 7-phosphate + D-Glyceraldehyde 3-phosphate <=> D-Erythrose 4-phosphate + D-Fructose 6-phosphate (R08575, EC 2.2.1.2). Catalysed by transaldolase: CATYP_05010.
* D-Fructose 6-phosphate <=> D-Fructose 1,6-bisphosphate. D-Fructose 1,6-bisphosphate + H2O <=> D-Fructose 6-phosphate + Orthophosphate (R00762, EC 3.1.3.11). Catalysed by fructose-1,6-bisphosphatase II: glpX (CATYP_03715).
* D-Fructose 6-phosphate <=> D-Fructose 1,6-bisphosphate. Diphosphate + D-Fructose 6-phosphate <=> Orthophosphate + D-Fructose 1,6-bisphosphate (R00764, EC 2.7.1.90). Catalysed by ATP-dependent phosphofructokinase / diphosphate-dependent phosphofructokinase: CATYP_06210.
* 2-Oxoadipate <=> Glutaryl-CoA. 2-Oxoadipate + CoA + NAD+ <=> Glutaryl-CoA + CO2 + NADH + H+ (R01933, EC 1.2.1.-). Catalysed by dihydrolipoyl dehydrogenase: CATYP_01495.
* Indole <=> L-Tryptophan. L-Serine + Indole <=> L-Tryptophan + H2O (R00674, EC 4.2.1.20). Catalysed by tryptophan synthase alpha chain: CATYP_10365.
* Propanoyl-CoA <=> (S)-Methylmalonyl-CoA. ATP + Propanoyl-CoA + HCO3- <=> ADP + Orthophosphate + (S)-Methylmalonyl-CoA (R01859, EC 6.4.1.3). Catalysed by propionyl-CoA carboxylase beta subunit: CATYP_03875; acetyl-CoA/propionyl-CoA/long-chain acyl-CoA carboxylase, biotin carboxylase, biotin carboxyl carrier protein: CATYP_02605; propionyl-CoA/long-chain acyl-CoA carboxylase carboxyl transferase subunit: CATYP_02640; acyl-CoA carboxylase epsilon subunit: CATYP_02635.
* Prephenate <=> 3-(4-Hydroxyphenyl)pyruvate. Prephenate + NAD+ <=> 3-(4-Hydroxyphenyl)pyruvate + CO2 + NADH + H+ (R01728, EC 1.3.1.12). Catalysed by prephenate dehydrogenase: CATYP_00515.
* Isocitrate <=> Oxalosuccinate. Isocitrate + NADP+ <=> Oxalosuccinate + NADPH + H+ (R01899, EC 1.1.1.42). Catalysed by isocitrate dehydrogenase: CATYP_02500.
* Oxalosuccinate <=> 2-Oxoglutarate. Oxalosuccinate <=> 2-Oxoglutarate + CO2 (R00268, EC 1.1.1.42). Catalysed by isocitrate dehydrogenase: CATYP_02500.
* (S)-Malate <=> Oxaloacetate. (S)-Malate + Quinone <=> Oxaloacetate + Hydroquinone (R00361, EC 1.1.5.4). Catalysed by malate dehydrogenase (quinone): CATYP_04125.
* (S)-Malate <=> Fumarate. (S)-Malate <=> Fumarate + H2O (R01082, EC 4.2.1.2). Catalysed by fumarate hydratase, class II: aspA (CATYP_03710).
* D-Glucose 1-phosphate <=> alpha-D-Glucose 6-phosphate (R00959, EC 5.4.2.2). Catalysed by phosphoglucomutase: CATYP_08600.
* alpha-D-Glucose 6-phosphate <=> beta-D-Glucose 6-phosphate (R02739, EC 5.3.1.9). Catalysed by glucose-6-phosphate isomerase: CATYP_03235.
* beta-D-Glucose 6-phosphate <=> D-Glucono-1,5-lactone 6-phosphate. beta-D-Glucose 6-phosphate + NADP+ <=> D-Glucono-1,5-lactone 6-phosphate + NADPH + H+ (R02736, EC 1.1.1.363, 1.1.1.49). Catalysed by glucose-6-phosphate 1-dehydrogenase: CATYP_05005.
* 6-Phospho-D-gluconate <=> D-Ribulose 5-phosphate. 6-Phospho-D-gluconate + NADP+ <=> D-Ribulose 5-phosphate + CO2 + NADPH + H+ (R01528, EC 1.1.1.44). Catalysed by 6-phosphogluconate dehydrogenase: CATYP_05445.
* 6-Phospho-D-gluconate <=> D-Ribulose 5-phosphate. 6-Phospho-D-gluconate + NAD+ <=> D-Ribulose 5-phosphate + CO2 + NADH + H+ (R10221, EC 1.1.1.343). Catalysed by 6-phosphogluconate dehydrogenase: CATYP_05445.
* beta-D-Glucose 6-phosphate <=> D-Glucono-1,5-lactone 6-phosphate. beta-D-Glucose 6-phosphate + NAD+ <=> D-Glucono-1,5-lactone 6-phosphate + NADH + H+ (R10907, EC 1.1.1.363). Catalysed by glucose-6-phosphate 1-dehydrogenase: CATYP_05005.
* alpha-D-Glucose 6-phosphate <=> beta-D-Fructose 6-phosphate (R02740, EC 5.3.1.9). Catalysed by glucose-6-phosphate isomerase: CATYP_03235.
* alpha-D-Glucose 6-phosphate <=> D-Fructose 6-phosphate (R13199, EC 5.3.1.9). Catalysed by glucose-6-phosphate isomerase: CATYP_03235.
* D-Glucose 1-phosphate <=> D-Glucose 6-phosphate (R08639, EC 5.4.2.2). Catalysed by phosphoglucomutase: CATYP_08600.
* D-Glucose 6-phosphate <=> D-Glucose. ATP + D-Glucose <=> ADP + D-Glucose 6-phosphate (R00299, EC 2.7.1.2). Catalysed by glucokinase: CATYP_07430.
* D-Gluconic acid <=> 6-Phospho-D-gluconate. ATP + D-Gluconic acid <=> ADP + 6-Phospho-D-gluconate (R01737, EC 2.7.1.12). Catalysed by gluconokinase: CATYP_08410; gluconokinase: CATYP_10310.
* D-Glucose 6-phosphate <=> D-Fructose 6-phosphate (R00771, EC 5.3.1.9). Catalysed by glucose-6-phosphate isomerase: CATYP_03235.
* 1D-myo-Inositol 3-phosphate <=> myo-Inositol. 1D-myo-Inositol 3-phosphate + H2O <=> myo-Inositol + Orthophosphate (R01187, EC 3.1.3.25). Catalysed by myo-inositol-1(or 4)-monophosphatase: CATYP_07085.
* Starch <=> D-Glucose 1-phosphate. Starch + Orthophosphate <=> Amylose + D-Glucose 1-phosphate (R02111, EC 2.4.1.1). Catalysed by 4-alpha-glucanotransferase: CATYP_07870.
* L-Homoserine <=> O-Succinyl-L-homoserine. Succinyl-CoA + L-Homoserine <=> CoA + O-Succinyl-L-homoserine (R01777, EC 2.3.1.46). Catalysed by homoserine O-acetyltransferase/O-succinyltransferase: CATYP_02485.
* O-Succinyl-L-homoserine <=> Succinate + L-Cystathionine. O-Succinyl-L-homoserine + L-Cysteine <=> L-Cystathionine + Succinate (R03260, EC 2.5.1.48). Catalysed by cystathionine gamma-synthase: CATYP_08290.
* Succinate <=> Fumarate. Quinone + Succinate <=> Hydroquinone + Fumarate (R02164, EC 1.3.5.1). Catalysed by succinate dehydrogenase flavoprotein subunit: sdhA (CATYP_01510); succinate dehydrogenase iron-sulfur subunit: CATYP_01515; succinate dehydrogenase cytochrome b subunit: CATYP_01505.
* Succinate <=> Succinyl-CoA. Succinyl-CoA + Acetate <=> Acetyl-CoA + Succinate (R10343, EC 2.8.3.18). Catalysed by succinyl-CoA:acetate CoA-transferase: CATYP_08725.
* L-Threonine <=> 2-Oxobutanoate. L-Threonine <=> 2-Oxobutanoate + Ammonia (R00996, EC 4.3.1.19). Catalysed by threonine dehydratase: CATYP_07190.
* Aminofructose 6-phosphate <=> Iminoerythrose 4-phosphate. Aminofructose 6-phosphate + D-Ribose 5-phosphate <=> Iminoerythrose 4-phosphate + Sedoheptulose 7-phosphate (R06590, EC 2.2.1.1). Catalysed by transketolase: CATYP_05015.
* AMP <=> ADP. ATP + AMP <=> 2 ADP (R00127, EC 2.7.4.3). Catalysed by adenylate kinase: CATYP_02170.
* IMP <=> 1-(5'-Phosphoribosyl)-5-formamido-4-imidazolecarboxamide. IMP + H2O <=> 1-(5'-Phosphoribosyl)-5-formamido-4-imidazolecarboxamide (R01127, EC 3.5.4.10). Catalysed by phosphoribosylaminoimidazolecarboxamide formyltransferase / IMP cyclohydrolase: purH (CATYP_03270).
* IMP <=> Xanthosine 5'-phosphate. IMP + NAD+ + H2O <=> Xanthosine 5'-phosphate + NADH + H+ (R01130, EC 1.1.1.205). Catalysed by IMP dehydrogenase: CATYP_02395, CATYP_02400.
* Xanthosine 5'-phosphate <=> Xanthine. Xanthosine 5'-phosphate + Diphosphate <=> Xanthine + 5-Phospho-alpha-D-ribose 1-diphosphate (R02142, EC 2.4.2.8). Catalysed by hypoxanthine phosphoribosyltransferase: CATYP_09125.
* Xanthosine 5'-phosphate <=> Xanthosine. Xanthosine 5'-phosphate + H2O <=> Xanthosine + Orthophosphate (R02719, EC 3.1.3.5). Catalysed by 5'-nucleotidase: CATYP_07695.
* L-Asparagine <=> L-Aspartate. L-Asparagine + H2O <=> L-Aspartate + Ammonia (R00485, EC 3.5.1.1). Catalysed by L-asparaginase: CATYP_02990.
* Sulfate <=> Adenylyl sulfate. ATP + Sulfate <=> Diphosphate + Adenylyl sulfate (R00529, EC 2.7.7.4). Catalysed by sulfate adenylyltransferase subunit 2: CATYP_09500.
* L-Asparagine <=> L-Aspartate. ATP + L-Aspartate + L-Glutamine + H2O <=> AMP + Diphosphate + L-Asparagine + L-Glutamate (R00578, EC 6.3.5.4). Catalysed by asparagine synthase (glutamine-hydrolysing): CATYP_07485.
* (S)-Lactate <=> Pyruvate. (S)-Lactate + NAD+ <=> Pyruvate + NADH + H+ (R00703, EC 1.1.1.27). Catalysed by L-lactate dehydrogenase: ldh (CATYP_10050).
* L-Leucine <=> 4-Methyl-2-oxopentanoate. L-Leucine + 2-Oxoglutarate <=> 4-Methyl-2-oxopentanoate + L-Glutamate (R01090, EC 2.6.1.42). Catalysed by branched-chain amino acid aminotransferase: CATYP_07505.
* beta-D-Glucose <=> beta-D-Glucose 6-phosphate. ATP + beta-D-Glucose <=> ADP + beta-D-Glucose 6-phosphate (R01600, EC 2.7.1.2). Catalysed by glucokinase: CATYP_07430.
* beta-D-Glucose <=> beta-D-Glucose 6-phosphate. Polyphosphate + beta-D-Glucose <=> Polyphosphate + beta-D-Glucose 6-phosphate (R02187, EC 2.7.1.63). Catalysed by polyphosphate glucokinase: CATYP_04500.
* Apo-[acyl-carrier protein] <=> Acyl-carrier protein. CoA + Apo-[acyl-carrier protein] <=> Adenosine 3',5'-bisphosphate + Acyl-carrier protein (R01625, EC 2.7.8.7). Catalysed by holo-[acyl-carrier protein] synthase: CATYP_03855; enterobactin synthetase component D / holo-[acyl-carrier protein] synthase: CATYP_04195.
* alpha-D-Glucose <=> alpha-D-Glucose 6-phosphate. ATP + alpha-D-Glucose <=> ADP + alpha-D-Glucose 6-phosphate (R01786, EC 2.7.1.2). Catalysed by glucokinase: CATYP_07430.
* alpha-D-Glucose <=> alpha-D-Glucose 6-phosphate. Polyphosphate + alpha-D-Glucose <=> Polyphosphate + alpha-D-Glucose 6-phosphate (R02189, EC 2.7.1.63). Catalysed by polyphosphate glucokinase: CATYP_04500.
* N-Acetylornithine <=> N-Acetyl-L-glutamate 5-semialdehyde. N-Acetylornithine + 2-Oxoglutarate <=> N-Acetyl-L-glutamate 5-semialdehyde + L-Glutamate (R02283, EC 2.6.1.11). Catalysed by acetylornithine/N-succinyldiaminopimelate aminotransferase: argD (CATYP_05735).
* Prunasin <=> Mandelonitrile. Prunasin + H2O <=> Mandelonitrile + D-Glucose (R02558, EC 3.2.1.21). Catalysed by beta-glucosidase: CATYP_01435.
* Prunasin <=> Amygdalin. Prunasin + D-Glucose <=> Amygdalin + H2O (R02985, EC 3.2.1.21). Catalysed by beta-glucosidase: CATYP_01435.
* 5-Phosphoribosylamine <=> 5'-Phosphoribosylglycinamide. ATP + 5-Phosphoribosylamine + Glycine <=> ADP + Orthophosphate + 5'-Phosphoribosylglycinamide (R04144, EC 6.3.4.13). Catalysed by phosphoribosylamine---glycine ligase: CATYP_08870.
* 5'-Phosphoribosylglycinamide <=> 5'-Phosphoribosyl-N-formylglycinamide. 10-Formyltetrahydrofolate + 5'-Phosphoribosylglycinamide <=> Tetrahydrofolate + 5'-Phosphoribosyl-N-formylglycinamide (R04325, EC 2.1.2.2). Catalysed by phosphoribosylglycinamide formyltransferase 1: CATYP_03265.
* 5'-Phosphoribosyl-N-formylglycinamide <=> 2-(Formamido)-N1-(5'-phosphoribosyl)acetamidine. ATP + 5'-Phosphoribosyl-N-formylglycinamide + L-Glutamine + H2O <=> ADP + Orthophosphate + 2-(Formamido)-N1-(5'-phosphoribosyl)acetamidine + L-Glutamate (R04463, EC 6.3.5.3). Catalysed by phosphoribosylformylglycinamidine synthase subunit PurQ / glutaminase: CATYP_08840.
* 2-(Formamido)-N1-(5'-phosphoribosyl)acetamidine <=> Aminoimidazole ribotide. ATP + 2-(Formamido)-N1-(5'-phosphoribosyl)acetamidine <=> ADP + Orthophosphate + Aminoimidazole ribotide (R04208, EC 6.3.3.1). Catalysed by phosphoribosylformylglycinamidine cyclo-ligase: CATYP_08795.
* Aminoimidazole ribotide <=> 5-Carboxyamino-1-(5-phospho-D-ribosyl)imidazole. ATP + Aminoimidazole ribotide + HCO3- <=> ADP + Orthophosphate + 5-Carboxyamino-1-(5-phospho-D-ribosyl)imidazole (R07404, EC 6.3.4.18). Catalysed by 5-(carboxyamino)imidazole ribonucleotide synthase: CATYP_02655.
* 5-Carboxyamino-1-(5-phospho-D-ribosyl)imidazole <=> 1-(5-Phospho-D-ribosyl)-5-amino-4-imidazolecarboxylate (R07405, EC 5.4.99.18). Catalysed by 5-(carboxyamino)imidazole ribonucleotide mutase: CATYP_02660.
* 1-(5-Phospho-D-ribosyl)-5-amino-4-imidazolecarboxylate <=> 1-(5'-Phosphoribosyl)-5-amino-4-(N-succinocarboxamide)-imidazole. ATP + 1-(5-Phospho-D-ribosyl)-5-amino-4-imidazolecarboxylate + L-Aspartate <=> ADP + Orthophosphate + 1-(5'-Phosphoribosyl)-5-amino-4-(N-succinocarboxamide)-imidazole (R04591, EC 6.3.2.6). Catalysed by phosphoribosylaminoimidazole-succinocarboxamide synthase: CATYP_08860.
* 1-(5'-Phosphoribosyl)-5-amino-4-(N-succinocarboxamide)-imidazole <=> 1-(5'-Phosphoribosyl)-5-amino-4-imidazolecarboxamide. 1-(5'-Phosphoribosyl)-5-amino-4-(N-succinocarboxamide)-imidazole <=> Fumarate + 1-(5'-Phosphoribosyl)-5-amino-4-imidazolecarboxamide (R04559, EC 4.3.2.2). Catalysed by adenylosuccinate lyase: CATYP_08865.
* 1-(5'-Phosphoribosyl)-5-amino-4-imidazolecarboxamide <=> 1-(5'-Phosphoribosyl)-5-formamido-4-imidazolecarboxamide. 10-Formyltetrahydrofolate + 1-(5'-Phosphoribosyl)-5-amino-4-imidazolecarboxamide <=> Tetrahydrofolate + 1-(5'-Phosphoribosyl)-5-formamido-4-imidazolecarboxamide (R04560, EC 2.1.2.3). Catalysed by phosphoribosylaminoimidazolecarboxamide formyltransferase / IMP cyclohydrolase: purH.
* 5'-Phosphoribosylglycinamide <=> 5'-Phosphoribosyl-N-formylglycinamide. Formate + ATP + 5'-Phosphoribosylglycinamide <=> ADP + Orthophosphate + 5'-Phosphoribosyl-N-formylglycinamide (R06974, EC 6.3.1.21). Catalysed by phosphoribosylglycinamide formyltransferase 2: CATYP_09310.
* 2-Octaprenyl-6-methoxy-1,4-benzoquinone <=> 2-Octaprenyl-3-methyl-6-methoxy-1,4-benzoquinone. 2-Octaprenyl-6-methoxy-1,4-benzoquinone + S-Adenosyl-L-methionine <=> 2-Octaprenyl-3-methyl-6-methoxy-1,4-benzoquinone + S-Adenosyl-L-homocysteine (R04990). Catalysed by demethylmenaquinone methyltransferase / 2-methoxy-6-polyprenyl-1,4-benzoquinol methylase: CATYP_01795.
* Very-long-chain acyl-CoA <=> Very-long-chain alpha-carboxyacyl-CoA. ATP + Very-long-chain acyl-CoA + HCO3- <=> ADP + Orthophosphate + Very-long-chain alpha-carboxyacyl-CoA (R13256, EC 6.4.1.-). Catalysed by acetyl-CoA/propionyl-CoA/long-chain acyl-CoA carboxylase, biotin carboxylase, biotin carboxyl carrier protein: CATYP_02605; long-chain acyl-CoA carboxylase carboxyl transferase subunit: CATYP_09915; propionyl-CoA/long-chain acyl-CoA carboxylase carboxyl transferase subunit: CATYP_02640; acyl-CoA carboxylase epsilon subunit: CATYP_02635.
* Meromycolic acid <=> Meromycoloyl-[acp Pks13]. ATP + Meromycolic acid + Acyl-carrier protein <=> AMP + Diphosphate + Meromycoloyl-[acp Pks13] (R13274, EC 6.2.1.-). Catalysed by fatty acyl-AMP ligase FadD32: CATYP_09925.
* Trehalose mycolic-beta-ketoester <=> Trehalose monomycolate. Trehalose monomycolate + NADP+ <=> Trehalose mycolic-beta-ketoester + NADPH + H+ (R13276). Catalysed by mycolic acid reductase: CATYP_08340.
* Trehalose monomycolate <=> Trehalose dimycolate + alpha,alpha-Trehalose. 2 Trehalose monomycolate <=> alpha,alpha-Trehalose + Trehalose dimycolate (R13277, EC 2.3.1.122). Catalysed by diacylglycerol O-acyltransferase / trehalose O-mycolyltransferase / mycolyltransferase Ag85: CATYP_09945.
* Links Sinigrin and Sinigrin-6-phosphate. Sinigrin + Protein N(pi)-phospho-L-histidine <=> Sinigrin-6-phosphate + Protein histidine (R13791, EC 2.7.1.-). Catalysed by beta-glucoside PTS system EIICBA component: CATYP_05855.
* UDP-glucose <=> D-Glucose 1-phosphate. UTP + D-Glucose 1-phosphate <=> Diphosphate + UDP-glucose (R00289, EC 2.7.7.9). Catalysed by UTP--glucose-1-phosphate uridylyltransferase: CATYP_03345.
* D-Fructose <=> D-Fructose 6-phosphate. ATP + D-Fructose <=> ADP + D-Fructose 6-phosphate (R00760, EC 2.7.1.4). Catalysed by fructokinase: CATYP_02035.
* Sucrose <=> D-Fructose. Sucrose + H2O <=> D-Fructose + D-Glucose (R00801, EC 3.2.1.26). Catalysed by beta-fructofuranosidase: CATYP_09300.
* alpha,alpha'-Trehalose 6-phosphate <=> alpha,alpha-Trehalose. alpha,alpha'-Trehalose 6-phosphate + H2O <=> alpha,alpha-Trehalose + Orthophosphate (R02778, EC 3.1.3.12). Catalysed by trehalose 6-phosphate phosphatase: CATYP_08925.
* Enzyme N6-(dihydrolipoyl)lysine + NAD+ <=> Enzyme N6-(lipoyl)lysine + NADH + H+ (R07618, EC 1.8.1.4). Catalysed by dihydrolipoyl dehydrogenase: CATYP_01495.

[Other genes on the map]
* CATYP_09920: polyketide synthase [K12437]

Name of this pathway: Biosynthesis of secondary metabolites - Corynebacterium atypicum
KEGG pathway cax01110

[Modules complete in this genome]
* Cysteine biosynthesis, serine => cysteine (M00021)
* C10-C20 isoprenoid biosynthesis, bacteria (M00364)
* C10-C20 isoprenoid biosynthesis, archaea (M00365)
* Threonine biosynthesis, aspartate => homoserine => threonine (M00018)
* dTDP-L-Rha biosynthesis, Glc-1P => dTDP-L-Rha (M00793)
